One subsystem of AGORA2 Escherichia coli KTE51, a genome-scale metabolic model of Escherichia coli KTE51, version 2.01: 12 reactions and 27 genes.

- L-cysteinylglycine + H2O → L-cysteine + Glycine in the cytosol. Alanyl Aminopeptidase (Cys-Gly) (EC 3.4.11.1, 3.4.11.2, 3.4.11.23, 3.4.13.-, 3.4.13.18), encoded by (A1SA_RS13345 or WP_001554377.1 or WP_001018194.1 or A1SA_RS23680) or A1SA_RS14925 or A1SA_RS01225 or A1SA_RS09135 or A1SA_RS12765 or A1SA_RS09960 or (WP_000133592.1 or A1SA_RS00335) or (A1SA_RS09960 or A1SA_RS14515).
- ATP + L-cysteine + L-glutamate → ADP + gamma-L-Glutamyl-L-cysteine + H+ + phosphate in the cytosol. Gamma-Glutamylcysteine Synthetase (EC 6.3.2.2), encoded by WP_000611804.1 or WP_001130654.1 or A1SA_RS23310.
- ATP + gamma-L-Glutamyl-L-cysteine + Glycine → ADP + Reduced glutathione + H+ + phosphate in the cytosol. Glutathione Synthetase (EC 6.3.2.3), encoded by WP_000593273.1 or A1SA_RS22025.
- CoA + Reduced glutathione + NADP+ ⇌ CoA-glutathione + NADPH in the cytosol. glutathione:NADP+ oxidoreductase (CoA-acylating), encoded by A1SA_RS07045.
- 15(S)-HPETE(1-) + 2 Reduced glutathione ⇌ Oxidized glutathione + H2O + (15S)-15-Hydroxy-5,8,11-cis-13-trans-eicosatetraenoate in the cytosol. Glutathione: 15-HPETE oxidoreductase, encoded by WP_001154168.1 or A1SA_RS04710.
- 2 Reduced glutathione + NADP+ ⇌ Oxidized glutathione + H+ + NADPH in the cytosol. glutathione disulfide reductase (EC 1.8.1.7), encoded by WP_000160808.1 or A1SA_RS18915.
- 2 Reduced glutathione + Hydrogen peroxide → Oxidized glutathione + 2 H2O in the cytosol. Glutathione Peroxidase (EC 1.11.1.9), encoded by (A1SA_RS04710 or WP_001154168.1) or (WP_001154168.1 or A1SA_RS04710).
- 5-oxoprolinate + ATP + 2 H2O → ADP + L-glutamate + H+ + phosphate in the cytosol. 5-Oxoproline Amidohydrolase (ATP-Hydrolysing) (Ir) (EC 3.5.2.9), encoded by A1SA_RS22380 or WP_000105566.1.
- L-3-Cyanoalanine + L-glutamate + H+ ⇌ gamma-Glutamyl-beta-cyanoalanine + H2O in the cytosol. (5-Glutamyl)-peptide:amino-acid 5-glutamyltransferase (EC 2.3.2.2), encoded by WP_000595082.1 or A1SA_RS19215.
- L-3-Cyanoalanine + L-glutamate + 2 H+ → gamma-Glutamyl-3-aminopropiononitrile + CO2 + H2O in the cytosol. (5-Glutamyl)-peptide:amino-acid 5-glutamyltransferase (EC 2.3.2.2), encoded by A1SA_RS19215 or WP_000595082.1.
- L-cysteinylglycine + L-glutamate → Reduced glutathione + H2O in the cytosol. Gamma-glutamyltransferase (EC 2.3.2.2), encoded by WP_000595082.1 or A1SA_RS19215.
- N1,N8-Bis(glutathionyl)spermidine + Hydroperoxide ⇌ H2O + ROH + Trypanothione disulfide in the cytosol. trypanothione:hydroperoxide oxidoreductase, encoded by WP_001068682.1.

Subsystem: Glutathione metabolism